Cysteine and methionine metabolism - Acetobacter pasteurianus IFO 3283-12
KEGG pathway apg00270
Organism: Acetobacter pasteurianus IFO 3283-12 (Prokaryotes > Bacteria > Alphaproteobacteria > Acetobacter)
The steps and any description are KEGG's general ones. This genome's genes are matched to them by orthology.
Only part of this genome's gene assignments is listed here.
Class: Metabolism > Amino acid metabolism

[Cysteine biosynthesis, serine => cysteine (module M00021, complete in this genome)]
1. L-Serine <=> O-Acetyl-L-serine. L-Serine + Acetyl-CoA <=> O-Acetyl-L-serine + CoA (R00586, EC 2.3.1.30). Catalysed by serine O-acetyltransferase: APA12_17720.
2. O-Acetyl-L-serine + Hydrogen sulfide => L-Cysteine. O-Acetyl-L-serine + Hydrogen sulfide <=> L-Cysteine + Acetate (R00897, EC 2.5.1.47). Catalysed by cysteine synthase: APA12_07480, APA12_22700.

[Methionine salvage pathway (module M00034, partly present)]
1. L-Methionine => S-Adenosyl-L-methionine. Orthophosphate + Diphosphate + S-Adenosyl-L-methionine <=> ATP + L-Methionine + H2O (R00177, EC 2.5.1.6). Catalysed by S-adenosylmethionine synthetase: APA12_02930.
2. S-Adenosyl-L-methionine => S-Adenosylmethioninamine. S-Adenosyl-L-methionine + H+ <=> S-Adenosylmethioninamine + CO2 (R00178, EC 4.1.1.50). Catalysed by S-adenosylmethionine decarboxylase: APA12_24260.
3. S-Adenosylmethioninamine => 5'-Methylthioadenosine. S-Adenosylmethioninamine + Putrescine <=> 5'-Methylthioadenosine + Spermidine (R01920, EC 2.5.1.16). Catalysed by spermidine synthase: APA12_24250.
4. 5'-Methylthioadenosine => 5-Methylthio-D-ribose. 5'-Methylthioadenosine + H2O <=> Adenine + 5-Methylthio-D-ribose (R01401, EC 3.2.2.9). Catalysed by adenosylhomocysteine nucleosidase: APA12_01940.
5. 5-Methylthio-D-ribose => S-Methyl-5-thio-D-ribose 1-phosphate. Reaction R04143.
Alternative to steps 4-5: 5'-Methylthioadenosine => S-Methyl-5-thio-D-ribose 1-phosphate. 5'-Methylthioadenosine + Orthophosphate <=> Adenine + S-Methyl-5-thio-D-ribose 1-phosphate (R01402, EC 2.4.2.28). Catalysed by 5'-methylthioadenosine phosphorylase: APA12_08090; purine-nucleoside/S-methyl-5'-thioadenosine phosphorylase / adenosine deaminase: APA12_23010.
6. S-Methyl-5-thio-D-ribose 1-phosphate <=> S-Methyl-5-thio-D-ribulose 1-phosphate (R04420, EC 5.3.1.23). Catalysed by methylthioribose-1-phosphate isomerase: APA12_22670.
7. S-Methyl-5-thio-D-ribulose 1-phosphate => 2,3-Diketo-5-methylthiopentyl-1-phosphate. S-Methyl-5-thio-D-ribulose 1-phosphate <=> 2,3-Diketo-5-methylthiopentyl-1-phosphate + H2O (R07392, EC 4.2.1.109). Catalysed by methylthioribulose-1-phosphate dehydratase: APA12_07340.
8. 2,3-Diketo-5-methylthiopentyl-1-phosphate => 2-Hydroxy-3-keto-5-methylthiopentenyl-1-phosphate. Reaction R07393.
9. 2-Hydroxy-3-keto-5-methylthiopentenyl-1-phosphate => 1,2-Dihydroxy-5-(methylthio)pent-1-en-3-one. Reaction R07394.
Alternative to steps 8-9: 2,3-Diketo-5-methylthiopentyl-1-phosphate => 1,2-Dihydroxy-5-(methylthio)pent-1-en-3-one. 2,3-Diketo-5-methylthiopentyl-1-phosphate + H2O <=> 1,2-Dihydroxy-5-(methylthio)pent-1-en-3-one + Orthophosphate (R07395, EC 3.1.3.77). Catalysed by enolase-phosphatase E1: APA12_07360.
10. 1,2-Dihydroxy-5-(methylthio)pent-1-en-3-one => 4-Methylthio-2-oxobutanoic acid. 1,2-Dihydroxy-5-(methylthio)pent-1-en-3-one + Oxygen <=> 4-Methylthio-2-oxobutanoic acid + Formate (R07364, EC 1.13.11.54). Catalysed by 1,2-dihydroxy-3-keto-5-methylthiopentene dioxygenase: APA12_07350.
11. 4-Methylthio-2-oxobutanoic acid => L-Methionine. Reaction R07396 or R12507.

[Methionine biosynthesis, aspartate => homoserine => methionine (module M00017, partly present)]
1. L-Aspartate => 4-Phospho-L-aspartate. ATP + L-Aspartate <=> ADP + 4-Phospho-L-aspartate (R00480, EC 2.7.2.4). Catalysed by aspartate kinase: APA12_11270.
2. 4-Phospho-L-aspartate => L-Aspartate 4-semialdehyde. L-Aspartate 4-semialdehyde + Orthophosphate + NADP+ <=> 4-Phospho-L-aspartate + NADPH + H+ (R02291, EC 1.2.1.11). Catalysed by aspartate-semialdehyde dehydrogenase: APA12_00300.
3. L-Aspartate 4-semialdehyde <=> L-Homoserine. L-Homoserine + NAD+ <=> L-Aspartate 4-semialdehyde + NADH + H+ (R01773, EC 1.1.1.3). Catalysed by homoserine dehydrogenase: APA12_21340. Alternatively: L-Homoserine + NADP+ <=> L-Aspartate 4-semialdehyde + NADPH + H+ (R01775, EC 1.1.1.3). Catalysed by homoserine dehydrogenase: APA12_21340.
4. L-Homoserine <=> O-Succinyl-L-homoserine. Succinyl-CoA + L-Homoserine <=> CoA + O-Succinyl-L-homoserine (R01777, EC 2.3.1.46). Catalysed by homoserine O-acetyltransferase/O-succinyltransferase: APA12_06370.
5. O-Succinyl-L-homoserine => L-Cystathionine. Reaction R03260.
6. From the product of step 3: L-Homoserine => O-Phospho-L-homoserine. Reaction R01771.
7. O-Phospho-L-homoserine => L-Cystathionine. Reaction R13363.
8. L-Cystathionine => L-Homocysteine. L-Cystathionine + H2O <=> L-Homocysteine + Ammonia + Pyruvate (R01286, EC 4.4.1.13). Catalysed by cysteine-S-conjugate beta-lyase: APA12_11930.
9. L-Homocysteine => L-Methionine. 5-Methyltetrahydrofolate + L-Homocysteine <=> Tetrahydrofolate + L-Methionine (R00946, EC 2.1.1.13). Catalysed by 5-methyltetrahydrofolate--homocysteine methyltransferase: APA12_24490. Alternatively: 5-Methyltetrahydropteroyltri-L-glutamate + L-Homocysteine <=> Tetrahydropteroyltri-L-glutamate + L-Methionine (R04405, EC 2.1.1.14). Catalysed by 5-methyltetrahydropteroyltriglutamate--homocysteine methyltransferase: APA12_42270.

[Further reactions]
S-Adenosyl-L-homocysteine => S-Ribosyl-L-homocysteine. S-Adenosyl-L-homocysteine + H2O <=> S-Ribosyl-L-homocysteine + Adenine (R00194, EC 3.2.2.9). Catalysed by adenosylhomocysteine nucleosidase: APA12_01940.
S-Adenosyl-L-homocysteine => L-Homocysteine. S-Adenosyl-L-homocysteine + H2O <=> Adenosine + L-Homocysteine (R00192, EC 3.13.2.1). Catalysed by adenosylhomocysteinase: APA12_07710.
1,2-Dihydroxy-5-(methylthio)pent-1-en-3-one => 3-(Methylthio)propanoate. 1,2-Dihydroxy-5-(methylthio)pent-1-en-3-one + Oxygen <=> 3-(Methylthio)propanoate + Formate + CO (R07363, EC 1.13.11.53). Catalysed by 1,2-dihydroxy-3-keto-5-methylthiopentene dioxygenase: APA12_07350.
L-Homoserine => O-Acetyl-L-homoserine. Acetyl-CoA + L-Homoserine <=> CoA + O-Acetyl-L-homoserine (R01776, EC 2.3.1.31). Catalysed by homoserine O-acetyltransferase/O-succinyltransferase: APA12_06370.
2-Oxobutanoate <=> (S)-2-Aminobutanoate. (S)-2-Aminobutanoate + 2-Oxoglutarate <=> 2-Oxobutanoate + L-Glutamate (R10991, EC 2.6.1.42). Catalysed by branched-chain amino acid aminotransferase: APA12_19460, APA12_21420.
(S)-2-Aminobutanoate => gamma-L-Glutamyl-L-2-aminobutyrate. ATP + L-Glutamate + (S)-2-Aminobutanoate <=> ADP + Orthophosphate + gamma-L-Glutamyl-L-2-aminobutyrate (R10993, EC 6.3.2.2). Catalysed by glutamate---cysteine ligase: APA12_17270.
O-Succinyl-L-homoserine => L-Homocysteine. O-Succinyl-L-homoserine + Hydrogen sulfide <=> L-Homocysteine + Succinate (R01288, EC 2.5.1.-). Catalysed by O-succinylhomoserine sulfhydrylase: APA12_18390.
L-Cysteine <=> Pyruvate. L-Cysteine + H2O <=> Hydrogen sulfide + Pyruvate + Ammonia (R00782, EC 4.4.1.13). Catalysed by cysteine-S-conjugate beta-lyase: APA12_11930.
3-Sulfino-L-alanine <=> L-Alanine + Sulfur dioxide (R00863, EC 4.1.1.12). Catalysed by aspartate 4-decarboxylase: APA12_04430, APA12_15490.
3-Sulfino-L-alanine => 3-Sulfinylpyruvate. 3-Sulfino-L-alanine + 2-Oxoglutarate <=> 3-Sulfinylpyruvate + L-Glutamate (R02619, EC 2.6.1.1). Catalysed by aspartate aminotransferase: APA12_19530, APA12_19540, APA12_20750.
Mercaptopyruvate => Pyruvate. Mercaptopyruvate + Thioredoxin <=> Hydrogen sulfide + Pyruvate + Thioredoxin disulfide (R03105, EC 2.8.1.2). Catalysed by thiosulfate/3-mercaptopyruvate sulfurtransferase: APA12_03780, APA12_11940.
L-Cysteine <=> Mercaptopyruvate. L-Cysteine + 2-Oxoglutarate <=> Mercaptopyruvate + Glutamate (R00896, EC 2.6.1.1). Catalysed by aspartate aminotransferase: APA12_19530, APA12_19540, APA12_20750.
L-Cysteate <=> 3-Sulfopyruvate. L-Cysteate + 2-Oxoglutarate <=> 3-Sulfopyruvate + L-Glutamate (R02433, EC 2.6.1.1). Catalysed by aspartate aminotransferase: APA12_19530, APA12_19540, APA12_20750.
L-Cystine => Thiocysteine. L-Cystine + H2O <=> Pyruvate + Ammonia + Thiocysteine (R02408, EC 4.4.1.13). Catalysed by cysteine-S-conjugate beta-lyase: APA12_11930.
O-Phospho-L-serine <=> 3-Phosphonooxypyruvate. O-Phospho-L-serine + 2-Oxoglutarate <=> 3-Phosphonooxypyruvate + L-Glutamate (R04173, EC 2.6.1.52). Catalysed by phosphoserine aminotransferase: APA12_00230.
3-Phosphonooxypyruvate <=> 3-Phospho-D-glycerate. 3-Phospho-D-glycerate + NAD+ <=> 3-Phosphonooxypyruvate + NADH + H+ (R01513, EC 1.1.1.95). Catalysed by D-3-phosphoglycerate dehydrogenase / 2-oxoglutarate reductase: APA12_11910.
O-Phospho-L-serine => L-Cysteine. O-Phospho-L-serine + Hydrogen sulfide <=> L-Cysteine + Orthophosphate (R07274, EC 2.5.1.47). Catalysed by cysteine synthase: APA12_07480, APA12_22700.

[Modules complete in this genome]
Cysteine biosynthesis, serine => cysteine (M00021)
